One subsystem of AGORA2 Enterobacter hormaechei FDAARGOS 68, a genome-scale metabolic model of Enterobacter hormaechei FDAARGOS 68, version 2.01: 67 reactions and 40 genes.

- 2,3-cyclic UMP(1-) + H2O => 3-UMP(2-) + H+ in the cytosol. 2,3-Cyclic UMP 3-nucleotidohydrolase (EC 3.1.4.16), encoded by Enterobacter_hormaechei_FDAARGOS_68__.RAST.CDS.3658. MetaNetX MNXR34.
- 2,3-Cyclic CMP + H2O => 3-cmp + H+ in the cytosol. 2,3-Cyclic CMP 3-nucleotidohydrolase (EC 3.1.4.16), encoded by Enterobacter_hormaechei_FDAARGOS_68__.RAST.CDS.3658. MetaNetX MNXR35.
- 2,3-Cyclic AMP + H2O => 3-AMP(2-) + H+ in the cytosol. 2,3-Cyclic AMP 3-nucleotidohydrolase (EC 3.1.4.16), encoded by Enterobacter_hormaechei_FDAARGOS_68__.RAST.CDS.3658. MetaNetX MNXR36.
- 2,3-Cyclic GMP + H2O => 3-GMP + H+ in the cytosol. 2,3-Cyclic GMP 3-nucleotidohydrolase (EC 3.1.4.16), encoded by Enterobacter_hormaechei_FDAARGOS_68__.RAST.CDS.3658. MetaNetX MNXR37.
- AMP + ATP <=> 2 ADP in the cytosol. Adenylate Kinase (EC 2.7.4.3), encoded by Enterobacter_hormaechei_FDAARGOS_68__.RAST.CDS.3056. Rhea 12976; KEGG R00127; MetaNetX MNXR95450.
- AMP + triphosphate(5-) <=> ADP + Diphosphate in the cytosol. adenylate kinase (Inorganic triphosphate) (EC 2.7.4.3), encoded by Enterobacter_hormaechei_FDAARGOS_68__.RAST.CDS.3056. MetaNetX MNXR480.
- ATP => 3,5-cyclic AMP(1-) + Diphosphate in the cytosol. Adenylate Cyclase (EC 4.6.1.1), encoded by (Enterobacter_hormaechei_FDAARGOS_68__.RAST.CDS.3928 or Enterobacter_hormaechei_FDAARGOS_68__.RAST.CDS.471) or (Enterobacter_hormaechei_FDAARGOS_68__.RAST.CDS.471 or Enterobacter_hormaechei_FDAARGOS_68__.RAST.CDS.3928). Rhea 15392; KEGG R00089; MetaNetX MNXR95444.
- ADPribose + H2O => AMP + 2 H+ + alpha-D-Ribose 5-phosphate in the cytosol. ADPribose Diphosphatase (EC 3.6.1.13), encoded by Enterobacter_hormaechei_FDAARGOS_68__.RAST.CDS.1957 or Enterobacter_hormaechei_FDAARGOS_68__.RAST.CDS.485. MetaNetX MNXR95480.
- AMP + H2O => Adenine + alpha-D-Ribose 5-phosphate in the cytosol. AMP nucleosidase (EC 3.2.2.4), encoded by Enterobacter_hormaechei_FDAARGOS_68__.RAST.CDS.1415. MetaNetX MNXR68363.
- Adenosine + phosphate <=> Adenine + alpha-D-Ribose 1-phosphate in the cytosol. Purine-Nucleoside Phosphorylase (Adenosine) (EC 2.4.2.1), encoded by Enterobacter_hormaechei_FDAARGOS_68__.RAST.CDS.3487. Rhea 27645; KEGG R01561; MetaNetX MNXR103343.
- phosphate + xanthosine <=> alpha-D-Ribose 1-phosphate + Xanthine in the cytosol. Purine-Nucleoside Phosphorylase (Xanthosine) (EC 2.4.2.-, 2.4.2.1), encoded by Enterobacter_hormaechei_FDAARGOS_68__.RAST.CDS.3487. Rhea 27641; KEGG R02297; MetaNetX MNXR103349.
- P(1),P(4)-bis(5-adenosyl) tetraphosphate(4-) + H2O => 2 ADP + 2 H+ in the cytosol. Ap4A hydrolase (EC 3.6.1.41), encoded by Enterobacter_hormaechei_FDAARGOS_68__.RAST.CDS.3429. MetaNetX MNXR734.
- H2O + adenosine 3,5-bismonophosphate(4-) => AMP + phosphate in the cytosol. 3, 5-Bisphosphate Nucleotidase (EC 3.1.3.7, 3.1.3.97), encoded by Enterobacter_hormaechei_FDAARGOS_68__.RAST.CDS.3657. Rhea 10043; KEGG R00188; MetaNetX MNXR96321.
- ATP + Cytidine => ADP + CMP + H+ in the cytosol. ATPcytidine 5-Phosphotransferase (EC 2.7.1.213, 2.7.1.48), encoded by Enterobacter_hormaechei_FDAARGOS_68__.RAST.CDS.1359. Rhea 24677; KEGG R00513; MetaNetX MNXR97041.
- Cytidine + GTP => CMP + GDP + H+ in the cytosol. cytidine kinase (GTP) (EC 2.7.1.213, 2.7.1.48), encoded by Enterobacter_hormaechei_FDAARGOS_68__.RAST.CDS.1359. Rhea 28165; KEGG R00517; MetaNetX MNXR97042.
- ATP + CMP <=> ADP + CDP in the cytosol. Cytidylate Kinase (CMP) (EC 2.7.4.14, 2.7.4.25), encoded by Enterobacter_hormaechei_FDAARGOS_68__.RAST.CDS.2583. Rhea 11603; KEGG R00512; MetaNetX MNXR97047.
- ATP + CDP <=> ADP + CTP in the cytosol. Nucleoside-Diphosphate Kinase (ATP:CDP) (EC 2.7.4.6), encoded by Enterobacter_hormaechei_FDAARGOS_68__.RAST.CDS.1034. Rhea 25240; KEGG R00570; MetaNetX MNXR101936.
- CTP + H2O + H+ => Ammonium + UTP in the cytosol. dCTP deaminase (EC 3.5.4.13), encoded by Enterobacter_hormaechei_FDAARGOS_68__.RAST.CDS.1360. MetaNetX MNXR82167.
- ATP + Ammonium + UTP => ADP + CTP + 2 H+ + phosphate in the cytosol. CTP Synthase (NH3) (EC 6.3.4.2), encoded by Enterobacter_hormaechei_FDAARGOS_68__.RAST.CDS.725 or Enterobacter_hormaechei_FDAARGOS_68__.RAST.CDS.2370. Rhea 16600; KEGG R00571; MetaNetX MNXR96944.
- CTP + Reduced thioredoxin => dCTP + H2O + Oxidized thioredoxin in the cytosol. ribonucleoside-triphosphate reductase (CTP) (EC 1.17.4.2), encoded by Enterobacter_hormaechei_FDAARGOS_68__.RAST.CDS.3620. KEGG R02022; MetaNetX MNXR104076.
- dCTP + H2O + H+ => dUTP + Ammonium in the cytosol. dCTP deaminase (EC 3.5.4.13), encoded by Enterobacter_hormaechei_FDAARGOS_68__.RAST.CDS.1360. Rhea 22683; KEGG R02325; MetaNetX MNXR97201.
- ATP + dUDP <=> ADP + dUTP in the cytosol. Nucleoside-Diphosphate Kinase (ATP:dUDP) (EC 2.7.4.6), encoded by Enterobacter_hormaechei_FDAARGOS_68__.RAST.CDS.1034. Rhea 28585; KEGG R02331; MetaNetX MNXR101938.
- ATP + dCDP <=> ADP + dCTP in the cytosol. Nucleoside-Diphosphate Kinase (ATP:dCDP) (EC 2.7.4.6), encoded by Enterobacter_hormaechei_FDAARGOS_68__.RAST.CDS.1034. Rhea 27681; KEGG R02326; MetaNetX MNXR101939.
- Cytidine + UTP => CMP + H+ + UDP in the cytosol. UTPcytidine 5-phosphotransferase (EC 2.7.1.48), encoded by Enterobacter_hormaechei_FDAARGOS_68__.RAST.CDS.1359. MetaNetX MNXR73672.
- ATP + UDP <=> ADP + UTP in the cytosol. Nucleoside-Diphosphate Kinase (ATP:UDP) (EC 2.7.4.6), encoded by Enterobacter_hormaechei_FDAARGOS_68__.RAST.CDS.1034. Rhea 25101; KEGG R00156; MetaNetX MNXR101935.
- Reduced thioredoxin + UTP => dUTP + H2O + Oxidized thioredoxin in the cytosol. ribonucleoside-triphosphate reductase (UTP) (EC 1.17.4.2), encoded by Enterobacter_hormaechei_FDAARGOS_68__.RAST.CDS.3620. KEGG R02023; MetaNetX MNXR104079.
- CDP + Reduced thioredoxin => dCDP + H2O + Oxidized thioredoxin in the cytosol. Ribonucleoside-Diphosphate Reductase (CDP) (EC 1.17.4.1), encoded by Enterobacter_hormaechei_FDAARGOS_68__.RAST.CDS.1237 or (Enterobacter_hormaechei_FDAARGOS_68__.RAST.CDS.817 and Enterobacter_hormaechei_FDAARGOS_68__.RAST.CDS.816 and Enterobacter_hormaechei_FDAARGOS_68__.RAST.CDS.818) or Enterobacter_hormaechei_FDAARGOS_68__.RAST.CDS.1238. KEGG R02024; MetaNetX MNXR104064.
- ATP + dCMP <=> ADP + dCDP in the cytosol. Cytidylate Kinase (dCMP) (EC 2.7.4.13, 2.7.4.14, 2.7.4.25), encoded by Enterobacter_hormaechei_FDAARGOS_68__.RAST.CDS.2583. Rhea 25097; KEGG R01665; MetaNetX MNXR97053.
- ATP + dGMP <=> ADP + dGDP in the cytosol. Deoxyguanylate Kinase (dGMP:ATP) (EC 2.7.4.12, 2.7.4.13, 2.7.4.8), encoded by Enterobacter_hormaechei_FDAARGOS_68__.RAST.CDS.3998 or Enterobacter_hormaechei_FDAARGOS_68__.RAST.CDS.3758. Rhea 12700; KEGG R02090; MetaNetX MNXR97320.
- ATP + dGDP <=> ADP + dGTP in the cytosol. Nucleoside-Diphosphate Kinase (ATP:dGDP) (EC 2.7.4.6), encoded by Enterobacter_hormaechei_FDAARGOS_68__.RAST.CDS.1034. Rhea 27693; KEGG R01857; MetaNetX MNXR96118.
- ATP + Deoxyuridine => ADP + dUMP + H+ in the cytosol. Deoxyuridine Kinase (ATP:Deoxyuridine) (EC 2.7.1.145, 2.7.1.21), encoded by Enterobacter_hormaechei_FDAARGOS_68__.RAST.CDS.1712. Rhea 28209; KEGG R02099; MetaNetX MNXR97817.
- dUMP + 5,10-Methylenetetrahydrofolate => 7,8-Dihydrofolate + dTMP in the cytosol. Thymidylate Synthase (EC 2.1.1.45), encoded by Enterobacter_hormaechei_FDAARGOS_68__.RAST.CDS.688. KEGG R02101; MetaNetX MNXR104889.
- ATP + dTMP => ADP + dTDP in the cytosol. DTMP Kinase (EC 2.7.4.12, 2.7.4.13, 2.7.4.9), encoded by Enterobacter_hormaechei_FDAARGOS_68__.RAST.CDS.2419. Rhea 13520; KEGG R02094; MetaNetX MNXR97804.
- ATP + dTDP <=> ADP + dTTP in the cytosol. Nucleoside-Diphosphate Kinase (ATP:dTDP) (EC 2.7.4.6), encoded by Enterobacter_hormaechei_FDAARGOS_68__.RAST.CDS.1034. Rhea 27685; KEGG R02093; MetaNetX MNXR101937.
- Deoxyuridine + phosphate <=> 2-Deoxy-D-ribose 1-phosphate + uracil in the cytosol. Deoxyuridine Phosphorylase (EC 2.4.2.1, 2.4.2.2, 2.4.2.3, 2.4.2.4), encoded by Enterobacter_hormaechei_FDAARGOS_68__.RAST.CDS.3487. Rhea 22827; KEGG R02484; MetaNetX MNXR97818.
- Guanosine 3-diphosphate 5-triphosphate + H2O => H+ + phosphate + Guanosine 3,5-bis(diphosphate) in the cytosol. guanosine-5-triphosphate,3-diphosphate diphosphatase (EC 3.6.1.40), encoded by Enterobacter_hormaechei_FDAARGOS_68__.RAST.CDS.3949. MetaNetX MNXR69191.
- H2O + Guanosine 3,5-bis(diphosphate) => GDP + Diphosphate in the cytosol. guanosine-3,5-bis(diphosphate) 3-diphosphatase (EC 3.1.7.2), encoded by Enterobacter_hormaechei_FDAARGOS_68__.RAST.CDS.4000 or Enterobacter_hormaechei_FDAARGOS_68__.RAST.CDS.723. MetaNetX MNXR69771.
- H2O + Inosine => Hypoxanthine + D-ribose in the cytosol. Inosine hydrolase (EC 3.2.2.8), encoded by Enterobacter_hormaechei_FDAARGOS_68__.RAST.CDS.2865. MetaNetX MNXR69281.
- ATP + GDP <=> ADP + GTP in the cytosol. Nucleoside-Diphosphate Kinase (ATP:GDP) (EC 2.7.4.6), encoded by Enterobacter_hormaechei_FDAARGOS_68__.RAST.CDS.1034. Rhea 27689; KEGG R00330; MetaNetX MNXR96119.
- dAMP(2-) + H2O => 2-deoxyadenosine + phosphate in the cytosol. 5-Nucleotidase (dAMP) (EC 3.1.3.5, 3.1.3.89), encoded by Enterobacter_hormaechei_FDAARGOS_68__.RAST.CDS.3051. Rhea 29374; KEGG R02088; MetaNetX MNXR102036.
- 2-deoxyadenosine + H2O + H+ => Deoxyinosine + Ammonium in the cytosol. Deoxyadenosine Deaminase (EC 3.5.4.4), encoded by Enterobacter_hormaechei_FDAARGOS_68__.RAST.CDS.2186. Rhea 28193; KEGG R02556; MetaNetX MNXR97076.
- AMP + H2O => Adenosine + phosphate in the cytosol. 5-Nucleotidase (AMP) (EC 3.1.3.5), encoded by Enterobacter_hormaechei_FDAARGOS_68__.RAST.CDS.3051. Rhea 29378; KEGG R00183; MetaNetX MNXR102037.
- dGMP + H2O => Deoxyguanosine + phosphate in the cytosol. 5-Nucleotidase (dGMP) (EC 3.1.3.5, 3.1.3.89), encoded by Enterobacter_hormaechei_FDAARGOS_68__.RAST.CDS.3051. Rhea 29382; KEGG R01968; MetaNetX MNXR102038.
- ADP + Reduced thioredoxin => dADP + H2O + Oxidized thioredoxin in the cytosol. Ribonucleoside-Diphosphate Reductase (ADP) (EC 1.17.4.1), encoded by Enterobacter_hormaechei_FDAARGOS_68__.RAST.CDS.1237 or (Enterobacter_hormaechei_FDAARGOS_68__.RAST.CDS.816 and Enterobacter_hormaechei_FDAARGOS_68__.RAST.CDS.817 and Enterobacter_hormaechei_FDAARGOS_68__.RAST.CDS.818) or Enterobacter_hormaechei_FDAARGOS_68__.RAST.CDS.1238. KEGG R02017; MetaNetX MNXR104060.
- dATP + GMP <=> dADP + GDP in the cytosol. guanylate kinase (GMPdATP) (EC 2.7.4.8), encoded by Enterobacter_hormaechei_FDAARGOS_68__.RAST.CDS.3998 or Enterobacter_hormaechei_FDAARGOS_68__.RAST.CDS.3758. MetaNetX MNXR69139.
- ATP + dADP <=> ADP + dATP in the cytosol. Nucleoside-Diphosphate Kinase (ATP:dADP) (EC 2.7.4.6), encoded by Enterobacter_hormaechei_FDAARGOS_68__.RAST.CDS.1034. Rhea 27677; KEGG R01137; MetaNetX MNXR101940.
- ATP + dAMP(2-) <=> ADP + dADP in the cytosol. ATP:AMP Phosphotransferase Ec:2.7.4.11, encoded by Enterobacter_hormaechei_FDAARGOS_68__.RAST.CDS.3056. MetaNetX MNXR68634.
- GDP + Reduced thioredoxin => dGDP + H2O + Oxidized thioredoxin in the cytosol. Ribonucleoside-Diphosphate Reductase (GDP) (EC 1.17.4.1), encoded by Enterobacter_hormaechei_FDAARGOS_68__.RAST.CDS.1237 or (Enterobacter_hormaechei_FDAARGOS_68__.RAST.CDS.818 and Enterobacter_hormaechei_FDAARGOS_68__.RAST.CDS.816 and Enterobacter_hormaechei_FDAARGOS_68__.RAST.CDS.817) or Enterobacter_hormaechei_FDAARGOS_68__.RAST.CDS.1238. KEGG R02019; MetaNetX MNXR104062.
- Reduced thioredoxin + UDP => dUDP + H2O + Oxidized thioredoxin in the cytosol. Ribonucleoside-Diphosphate Reductase (UDP) (EC 1.17.4.1), encoded by Enterobacter_hormaechei_FDAARGOS_68__.RAST.CDS.1237 or (Enterobacter_hormaechei_FDAARGOS_68__.RAST.CDS.818 and Enterobacter_hormaechei_FDAARGOS_68__.RAST.CDS.817 and Enterobacter_hormaechei_FDAARGOS_68__.RAST.CDS.816) or Enterobacter_hormaechei_FDAARGOS_68__.RAST.CDS.1238. KEGG R02018; MetaNetX MNXR104066.
- ATP + Reduced thioredoxin => dATP + H2O + Oxidized thioredoxin in the cytosol. ribonucleoside-triphosphate reductase (ATP) (EC 1.17.4.2), encoded by Enterobacter_hormaechei_FDAARGOS_68__.RAST.CDS.3620. KEGG R02014; MetaNetX MNXR104070.
- GTP + Reduced thioredoxin => dGTP + H2O + Oxidized thioredoxin in the cytosol. ribonucleoside-triphosphate reductase (GTP) (EC 1.17.4.2), encoded by Enterobacter_hormaechei_FDAARGOS_68__.RAST.CDS.3620. KEGG R02020; MetaNetX MNXR104073.
- ATP + H+ + sulfate => 5-adenylyl sulfate(2-) + Diphosphate in the cytosol. Sulfate Adenylyltransferase (EC 2.7.7.4), encoded by Enterobacter_hormaechei_FDAARGOS_68__.RAST.CDS.740 or Enterobacter_hormaechei_FDAARGOS_68__.RAST.CDS.741. KEGG R00529; MetaNetX MNXR104240.
- 5-adenylyl sulfate(2-) + ATP => ADP + H+ + Phosphoadenosine phosphosulfate in the cytosol. Adenylyl-Sulfate Kinase (EC 2.7.1.25), encoded by Enterobacter_hormaechei_FDAARGOS_68__.RAST.CDS.742. Rhea 24155; KEGG R00509; MetaNetX MNXR95159.
- ATP + Thymidine => ADP + dTMP + H+ in the cytosol. Thymidine Kinase (ATP:Thymidine) (EC 2.7.1.145, 2.7.1.21), encoded by Enterobacter_hormaechei_FDAARGOS_68__.RAST.CDS.1712. KEGG R01567; MetaNetX MNXR104885.
- ATP + UMP <=> ADP + UDP in the cytosol. UMP Kinase (EC 2.7.4.14, 2.7.4.22, 2.7.4.4), no gene assigned. KEGG R00158; MetaNetX MNXR105118.
- L-aspartate + GTP + IMP => N6-(1,2-Dicarboxyethyl)-AMP + GDP + 2 H+ + phosphate in the cytosol. Adenylosuccinate Synthase (EC 6.3.4.4), encoded by Enterobacter_hormaechei_FDAARGOS_68__.RAST.CDS.3692. Rhea 15756; KEGG R01135; MetaNetX MNXR95495.
- Cytidine + ITP(3-) => CMP + H+ + IDP(3-) in the cytosol. ITPcytidine 5-phosphotransferase (EC 2.7.4.14), encoded by Enterobacter_hormaechei_FDAARGOS_68__.RAST.CDS.2583. MetaNetX MNXR73711.
- ATP + IDP(3-) <=> ADP + ITP(3-) in the cytosol. Nucleoside-Diphosphate Kinase (ATP:IDP) (EC 2.7.4.6), encoded by Enterobacter_hormaechei_FDAARGOS_68__.RAST.CDS.1034. Rhea 30350; KEGG R00722; MetaNetX MNXR101941.
- ATP + GMP <=> ADP + GDP in the cytosol. Guanylate Kinase (GMP:ATP) (EC 2.7.4.8), encoded by Enterobacter_hormaechei_FDAARGOS_68__.RAST.CDS.3758 or Enterobacter_hormaechei_FDAARGOS_68__.RAST.CDS.3998. Rhea 20783; KEGG R00332; MetaNetX MNXR100144.
- GMP + 2 H+ + NADPH => IMP + NADP+ + Ammonium in the cytosol. GMP Reductase (EC 1.7.1.7), encoded by Enterobacter_hormaechei_FDAARGOS_68__.RAST.CDS.3376. Rhea 17188; KEGG R01134; MetaNetX MNXR100382.
- H2O + IMP + NAD+ => H+ + NADH + Xanthosine 5-phosphate in the cytosol. IMP Dehydrogenase (EC 1.1.1.205), encoded by Enterobacter_hormaechei_FDAARGOS_68__.RAST.CDS.1048. Rhea 11711; KEGG R01130; MetaNetX MNXR100830.
- ATP + L-glutamine + H2O + Xanthosine 5-phosphate => AMP + L-glutamate + GMP + 2 H+ + Diphosphate in the cytosol. GMP Synthase (EC 6.3.5.2), no gene assigned. Rhea 11683; KEGG R01231; MetaNetX MNXR100384.
- GMP + H2O => Guanosine + phosphate in the cytosol. 5-Nucleotidase (GMP) (EC 3.1.3.5), encoded by Enterobacter_hormaechei_FDAARGOS_68__.RAST.CDS.3051. Rhea 27717; KEGG R01227; MetaNetX MNXR100381.
- Guanosine + H2O => Guanine + D-ribose in the cytosol. Guanosine ribohydrolase (EC 3.2.2.1), encoded by Enterobacter_hormaechei_FDAARGOS_68__.RAST.CDS.2865. MetaNetX MNXR69180.
- ATP + Guanosine => ADP + GMP + H+ in the cytosol. guanosine kinase (EC 2.7.1.73), encoded by Enterobacter_hormaechei_FDAARGOS_68__.RAST.CDS.3054. MetaNetX MNXR2817.
- H2O + Xanthosine 5-phosphate => phosphate + xanthosine in the cytosol. 5-Nucleotidase (XMP) (EC 3.1.3.5), encoded by Enterobacter_hormaechei_FDAARGOS_68__.RAST.CDS.3051. Rhea 28533; KEGG R02719; MetaNetX MNXR102029.
- H2O + xanthosine => D-ribose + Xanthine in the cytosol. Xanthosine hydrolase (EC 3.2.2.8), encoded by Enterobacter_hormaechei_FDAARGOS_68__.RAST.CDS.2865. MetaNetX MNXR70077.

Genes: Enterobacter_hormaechei_FDAARGOS_68__.RAST.CDS.3658, Enterobacter_hormaechei_FDAARGOS_68__.RAST.CDS.3056, Enterobacter_hormaechei_FDAARGOS_68__.RAST.CDS.3928, Enterobacter_hormaechei_FDAARGOS_68__.RAST.CDS.471, Enterobacter_hormaechei_FDAARGOS_68__.RAST.CDS.1957, Enterobacter_hormaechei_FDAARGOS_68__.RAST.CDS.485, Enterobacter_hormaechei_FDAARGOS_68__.RAST.CDS.742, Enterobacter_hormaechei_FDAARGOS_68__.RAST.CDS.3692, Enterobacter_hormaechei_FDAARGOS_68__.RAST.CDS.1415, Enterobacter_hormaechei_FDAARGOS_68__.RAST.CDS.3429, Enterobacter_hormaechei_FDAARGOS_68__.RAST.CDS.3657, Enterobacter_hormaechei_FDAARGOS_68__.RAST.CDS.725, Enterobacter_hormaechei_FDAARGOS_68__.RAST.CDS.2370, Enterobacter_hormaechei_FDAARGOS_68__.RAST.CDS.1359, Enterobacter_hormaechei_FDAARGOS_68__.RAST.CDS.2583, Enterobacter_hormaechei_FDAARGOS_68__.RAST.CDS.2186, Enterobacter_hormaechei_FDAARGOS_68__.RAST.CDS.1360, Enterobacter_hormaechei_FDAARGOS_68__.RAST.CDS.3998, Enterobacter_hormaechei_FDAARGOS_68__.RAST.CDS.3758, Enterobacter_hormaechei_FDAARGOS_68__.RAST.CDS.2419, Enterobacter_hormaechei_FDAARGOS_68__.RAST.CDS.1712, Enterobacter_hormaechei_FDAARGOS_68__.RAST.CDS.3487, Enterobacter_hormaechei_FDAARGOS_68__.RAST.CDS.3376, Enterobacter_hormaechei_FDAARGOS_68__.RAST.CDS.2865, Enterobacter_hormaechei_FDAARGOS_68__.RAST.CDS.3054, Enterobacter_hormaechei_FDAARGOS_68__.RAST.CDS.3949, Enterobacter_hormaechei_FDAARGOS_68__.RAST.CDS.1048, Enterobacter_hormaechei_FDAARGOS_68__.RAST.CDS.1034, Enterobacter_hormaechei_FDAARGOS_68__.RAST.CDS.3051, Enterobacter_hormaechei_FDAARGOS_68__.RAST.CDS.4000, Enterobacter_hormaechei_FDAARGOS_68__.RAST.CDS.723, Enterobacter_hormaechei_FDAARGOS_68__.RAST.CDS.1237, Enterobacter_hormaechei_FDAARGOS_68__.RAST.CDS.816, Enterobacter_hormaechei_FDAARGOS_68__.RAST.CDS.817, Enterobacter_hormaechei_FDAARGOS_68__.RAST.CDS.818, Enterobacter_hormaechei_FDAARGOS_68__.RAST.CDS.1238, Enterobacter_hormaechei_FDAARGOS_68__.RAST.CDS.3620, Enterobacter_hormaechei_FDAARGOS_68__.RAST.CDS.740, Enterobacter_hormaechei_FDAARGOS_68__.RAST.CDS.741, Enterobacter_hormaechei_FDAARGOS_68__.RAST.CDS.688

Subsystem: Nucleotide interconversion